Lipopolysaccharide Biosynthesis / Recycling in Prochlorococcus marinus str. NATL2A
Subsystem of KBase model GCF_000012465.1, a genome-scale metabolic model of Prochlorococcus marinus str. NATL2A. It holds 10 reactions.
The model file names no subsystems; reactions are grouped by the subsystem or pathway that their identifiers have in BiGG, VMH, KEGG or MetaCyc, so a group may be only a fragment of its pathway.

- ATP + heptosyl-heptosyl-kdo2-lipidA → ADP + 4 H+ + phospho-heptosyl-heptosyl-kdo2-lipidA in the cytosol. LPS heptose kinase I (LPS core synthesis), no gene assigned.
- ADP-L-glycero-D-manno-heptose + phospho-heptosyl-heptosyl-kdo2-lipidA → ADP + heptosyl-phospho-heptosyl-heptosyl-kdo2-lipidA in the cytosol. heptosyltransferase III (LPS core synthesis), no gene assigned.
- ATP + heptosyl-phospho-heptosyl-heptosyl-kdo2-lipidA → ADP + H+ + phospho-heptosyl-phospho-heptosyl-heptosyl-kdo2-lipidA in the cytosol. LPS heptose kinase II (LPS core synthesis), no gene assigned.
- CMP-KDO + phospho-heptosyl-phospho-heptosyl-heptosyl-kdo2-lipidA → CMP + H+ + kdo-phospho-heptosyl-phospho-heptosyl-heptosyl-kdo2-lipidA in the cytosol. 3-deoxy-D-manno-octulosonic acid transferase III (LPS core biosynthesis), no gene assigned.
- 4 H+ + dTDP-rhamnose + kdo-phospho-heptosyl-phospho-heptosyl-heptosyl-kdo2-lipidA → dTDP + inner core oligosaccharide lipid A in the cytosol. rhamnosyltransferase I (LPS core biosynthesis), no gene assigned.
- UDP-glucose + inner core oligosaccharide lipid A → UDP + 4 H+ + glucosyl-inner core oligosaccharide lipid A in the cytosol. glucosyltransferase I (LPS core synthesis), no gene assigned.
- UDP-glucose + glucosyl-inner core oligosaccharide lipid A → UDP + galactosyl-glucosyl-inner core oligosaccharide lipid A in the cytosol. galactosyltransferase I (LPS core synthesis), no gene assigned.
- UDP-glucose + galactosyl-glucosyl-inner core oligosaccharide lipid A → UDP + glucosyl-galactosyl-glucosyl-inner core oligosaccharide lipid A in the cytosol. glucosyltransferase II (LPS core synthesis), no gene assigned.
- UDP-glucose + glucosyl-galactosyl-glucosyl-inner core oligosaccharide lipid A → UDP + glucosyl-glucosyl-galactosyl-glucosyl-inner core oligosaccharide lipid A in the cytosol. glucosyltransferase III (LPS core synthesis), no gene assigned.
- ADP-L-glycero-D-manno-heptose + glucosyl-glucosyl-galactosyl-glucosyl-inner core oligosaccharide lipid A → ADP + core oligosaccharide lipid A in the cytosol. heptosyltransferase IV (LPS core synthesis), no gene assigned.